A KEGG organism pathway
Organism: Streptococcus agalactiae COH1 (Prokaryotes > Bacteria > Bacilli > Streptococcus)
Projected from a reference pathway through KEGG orthologs, so not all of it need apply to this organism.

## Genes
- GBSCOH1_0452: endonuclease III [K10773; EC 3.2.2.-, 4.2.99.18]
- GBSCOH1_1062: uracil-DNA glycosylase [K03648; EC 3.2.2.27]
- GBSCOH1_1562: A/G-specific adenine glycosylase [K03575; EC 3.2.2.31]
- GBSCOH1_1350: formamidopyrimidine-DNA glycosylase [K10563; EC 3.2.2.23, 4.2.99.18]
- GBSCOH1_1896: DNA-3-methyladenine glycosylase I [K01246; EC 3.2.2.20]
- GBSCOH1_1416: exodeoxyribonuclease III [K01142; EC 3.1.11.2]
- GBSCOH1_0368: DNA polymerase I [K02335; EC 2.7.7.7]
- GBSCOH1_1113: single-stranded-DNA-specific exonuclease RecJ [K07462; EC 3.1.-.-]
- GBSCOH1_0775: DNA ligase, NAD-dependent [K01972; EC 6.5.1.2]

This pathway is Base excision repair - Streptococcus agalactiae COH1.
KEGG pathway sagt03410
Class: Genetic Information Processing > Replication and repair

Base excision repair (BER) is the predominant DNA damage repair pathway for the processing of small base lesions, derived from oxidation and alkylation damages. BER is normally defined as DNA repair initiated by lesion-specific DNA glycosylases and completed by either of the two sub-pathways: short-patch BER where only one nucleotide is replaced and long-patch BER where 2-13 nucleotides are replaced. Each sub-pathway of BER relies on the formation of protein complexes that assemble at the site of the DNA lesion and facilitate repair in a coordinated fashion. This process of complex formation appears to provide an increase in specificity and efficiency to the BER pathway, thereby facilitating the maintenance of genome integrity by preventing the accumulation of highly toxic repair intermediates.
